Path2Models BMID000000140807: Lipoic acid metabolism
Organism: Staphylococcus aureus (strain N315)
4 reactions and 4 genes.
The model assigns no subsystems; reactions are grouped by the KEGG pathway of their KEGG reaction, so a group may be only a fragment of its pathway. Arrows are two-way because the pipeline did not curate directions.

1. octanoyl-[acp]:sulfur sulfurtransferase, EC 2.8.1.8
   2 5'-deoxyadenosine + 2 L-methionine zwitterion + Lipoyl-[acp] <=> 2 S-adenosyl-L-methionine + 2 a sulfur acceptor + octanoyl-[acyl-carrier protein]  (intracellular)
   Genes: SA0785

2. protein N6-(octanoyl)lysine:sulfur sulfurtransferase, EC 2.8.1.8
   2 5'-deoxyadenosine + 2 L-methionine zwitterion + a [lipoyl-carrier protein] N6-lipoyl-L-lysine <=> 2 S-adenosyl-L-methionine + Protein N6-(octanoyl)lysine + 2 a sulfur acceptor  (intracellular)
   Genes: SA0785

3. R07771, EC 2.7.7.63
   AMP + a [lipoyl-carrier protein] N6-lipoyl-L-lysine <=> lipoyl-AMP(1-) + apoprotein  (intracellular)
   Genes: SA0316 or SA0884 or SA1363

4. ATP:lipoate adenylyltransferase, EC 2.7.7.63
   H(+) + lipoate + ATP <=> diphosphate(3-) + lipoyl-AMP(1-)  (intracellular)
   Genes: SA0316 or SA0884 or SA1363